. (ModelSEED/MicrobiomeNotebooks): Pyruvate metabolism
Organism: Amedibacillus dolichus DSM 3991
4 reactions and 3 genes.
The model file names no subsystems; reactions are grouped by the subsystem or pathway that their identifiers have in BiGG, VMH, KEGG or MetaCyc, so a group may be only a fragment of its pathway.

1. (S)-Lactate:ferricytochrome-c 2-oxidoreductase, EC 1.1.2.3
   2 Cytochrome c3+ + L-Lactate <=> Pyruvate + 2 H+ + 2 Cytochrome c2+  (cytosol)
   Genes: OAGBLH_10495

2. ATP:pyruvate,phosphate phosphotransferase, EC 2.7.9.1
   ATP + Phosphate + Pyruvate => PPi + AMP + Phosphoenolpyruvate + 2 H+  (cytosol)
   Genes: OAGBLH_04495

3. phosphate:oxaloacetate carboxy-lyase (adding phosphate;phosphoenolpyruvate-forming), EC 4.1.1.31
   H2O + CO2 + Phosphoenolpyruvate => Phosphate + Oxaloacetate + H+  (cytosol)

4. Acetyl-CoA:formate C-acetyltransferase, EC 2.3.1.54
   CoA + Pyruvate => Acetyl-CoA + Formate  (cytosol)
   Genes: OAGBLH_03065

Genes: OAGBLH_10495, OAGBLH_04495, OAGBLH_03065